SRR9205993.asm1 (Gibbons-Lab/2021_microbiome_course_data): Energy Production and Conversion
Organism: an organism or community that the file does not name
6 reactions and 5 genes.
The model file names no subsystems; reactions are grouped by the subsystem or pathway that their identifiers have in BiGG, VMH, KEGG or MetaCyc, so a group may be only a fragment of its pathway.

1. Acetolactate synthase, EC 2.2.1.6
   H+ + Pyruvate + Thiamine diphosphate → CO2 + Hydroxy ethyl Thiamin diphosphate  (cytosol)
   Genes: k141_6_96

2. Glyceraldehyde-3-phosphate dehydrogenase (NADP)
   3-Phospho-D-glyceroyl phosphate + NADPH + H+ → Glyceraldehyde 3-phosphate + NADP+ + Phosphate  (cytosol)
   Genes: k141_25_4

3. Isocitrate:NADP+ oxidoreductase (decarboxylating)
   Isocitrate + NADP+ ⇌ H+ + NADPH + Oxalosuccinate  (cytosol)
   Genes: k141_43_152

4. Oxalosuccinate carboxy-lyase (2-oxoglutarate-forming)
   H+ + Oxalosuccinate → 2-Oxoglutarate + CO2  (cytosol)
   Genes: k141_43_152

5. Phosphofructokinase (s7p)
   ATP + Sedoheptulose 7-phosphate → ADP + Sedoheptulose 1,7-bisphosphate + H+  (cytosol)
   Genes: k141_24_33

6. Succinate dehydrogenase dehydrogenase (menaquinone 8 as acceptor)
   FAD + 2 H+ + Menaquinone 7 + Succinate → FADH2 + Fumarate + Menaquinol 7  (cytosol)
   Genes: k141_29_67

Genes: k141_6_96, k141_25_4, k141_43_152, k141_24_33, k141_29_67